Carbon metabolism - Paraburkholderia ginsengisoli
KEGG pathway pgis01200
Organism: Paraburkholderia ginsengisoli (Prokaryotes > Bacteria > Betaproteobacteria > Paraburkholderia)
The steps and any description are KEGG's general ones. This genome's genes are matched to them by orthology.
Class: Pathway map

Reductive pentose phosphate cycle (Calvin cycle) (module M00165, complete in this genome)
1. CO2 + D-Ribulose 1,5-bisphosphate => 3-Phospho-D-glycerate. D-Ribulose 1,5-bisphosphate + CO2 + H2O <=> 2 3-Phospho-D-glycerate (R00024, EC 4.1.1.39). Catalysed by ribulose-bisphosphate carboxylase large chain: I6I06_22545; ribulose-bisphosphate carboxylase small chain: I6I06_22540.
2. 3-Phospho-D-glycerate <=> 3-Phospho-D-glyceroyl phosphate. ATP + 3-Phospho-D-glycerate <=> ADP + 3-Phospho-D-glyceroyl phosphate (R01512, EC 2.7.2.3). Catalysed by phosphoglycerate kinase: I6I06_15025.
3. 3-Phospho-D-glyceroyl phosphate <=> D-Glyceraldehyde 3-phosphate. D-Glyceraldehyde 3-phosphate + Orthophosphate + NAD+ <=> 3-Phospho-D-glyceroyl phosphate + NADH + H+ (R01061, EC 1.2.1.12). Catalysed by glyceraldehyde 3-phosphate dehydrogenase (phosphorylating): gap (I6I06_14475).
4. D-Glyceraldehyde 3-phosphate <=> Glycerone phosphate (R01015, EC 5.3.1.1). Catalysed by triosephosphate isomerase (TIM): I6I06_06800.
5. D-Glyceraldehyde 3-phosphate + Glycerone phosphate <=> D-Fructose 1,6-bisphosphate. D-Fructose 1,6-bisphosphate <=> Glycerone phosphate + D-Glyceraldehyde 3-phosphate (R01068, EC 4.1.2.13). Catalysed by fructose-bisphosphate aldolase, class I: I6I06_22980; fructose-bisphosphate aldolase, class II: I6I06_15035, I6I06_22515.
6. D-Fructose 1,6-bisphosphate => D-Fructose 6-phosphate. D-Fructose 1,6-bisphosphate + H2O <=> D-Fructose 6-phosphate + Orthophosphate (R00762, EC 3.1.3.11). Catalysed by fructose-1,6-bisphosphatase I / sedoheptulose-1,7-bisphosphatase: I6I06_22530; fructose-1,6-bisphosphatase I: I6I06_16190.
7. D-Fructose 6-phosphate + D-Glyceraldehyde 3-phosphate <=> D-Erythrose 4-phosphate + D-Xylulose 5-phosphate (R01067, EC 2.2.1.1). Catalysed by transketolase: tkt (I6I06_14470), I6I06_18555, I6I06_18560, tkt (I6I06_18735), I6I06_18755, I6I06_18760, tkt (I6I06_22520), tkt (I6I06_23135).
8. D-Erythrose 4-phosphate + Glycerone phosphate => Sedoheptulose 1,7-bisphosphate. Sedoheptulose 1,7-bisphosphate <=> Glycerone phosphate + D-Erythrose 4-phosphate (R01829, EC 4.1.2.13). Catalysed by fructose-bisphosphate aldolase, class I: I6I06_22980; fructose-bisphosphate aldolase, class II: I6I06_15035, I6I06_22515.
9. From the product of step 7: D-Erythrose 4-phosphate + D-Fructose 6-phosphate <=> Sedoheptulose 7-phosphate + D-Glyceraldehyde 3-phosphate. Sedoheptulose 7-phosphate + D-Glyceraldehyde 3-phosphate <=> D-Erythrose 4-phosphate + D-Fructose 6-phosphate (R08575, EC 2.2.1.2). Catalysed by transaldolase: tal (I6I06_07330).
10. From the product of step 8: Sedoheptulose 1,7-bisphosphate => Sedoheptulose 7-phosphate. Sedoheptulose 1,7-bisphosphate + H2O <=> Sedoheptulose 7-phosphate + Orthophosphate (R01845, EC 3.1.3.11, 3.1.3.37). Catalysed by fructose-1,6-bisphosphatase I / sedoheptulose-1,7-bisphosphatase: I6I06_22530.
11. Sedoheptulose 7-phosphate + D-Glyceraldehyde 3-phosphate <=> D-Ribose 5-phosphate + D-Xylulose 5-phosphate (R01641, EC 2.2.1.1). Catalysed by transketolase: tkt, I6I06_18555, I6I06_18560, I6I06_18755, I6I06_18760.
12. D-Ribose 5-phosphate <=> D-Ribulose 5-phosphate (R01056, EC 5.3.1.6). Catalysed by ribose 5-phosphate isomerase A: rpiA (I6I06_05400).
13. From the product of step 11: D-Xylulose 5-phosphate <=> D-Ribulose 5-phosphate. D-Ribulose 5-phosphate <=> D-Xylulose 5-phosphate (R01529, EC 5.1.3.1). Catalysed by ribulose-phosphate 3-epimerase: rpe (I6I06_13930), rpe (I6I06_22510).
14. D-Ribulose 5-phosphate => D-Ribulose 1,5-bisphosphate. ATP + D-Ribulose 5-phosphate <=> ADP + D-Ribulose 1,5-bisphosphate (R01523, EC 2.7.1.19). Catalysed by phosphoribulokinase: I6I06_22525.

Pentose phosphate pathway (Pentose phosphate cycle) (module M00004, complete in this genome)
1. beta-D-Glucose 6-phosphate => D-Glucono-1,5-lactone 6-phosphate. beta-D-Glucose 6-phosphate + NADP+ <=> D-Glucono-1,5-lactone 6-phosphate + NADPH + H+ (R02736, EC 1.1.1.363, 1.1.1.49). Catalysed by glucose-6-phosphate 1-dehydrogenase: zwf (I6I06_07905), zwf (I6I06_21315), I6I06_27675. Alternatively: beta-D-Glucose 6-phosphate + NAD+ <=> D-Glucono-1,5-lactone 6-phosphate + NADH + H+ (R10907, EC 1.1.1.363). Catalysed by glucose-6-phosphate 1-dehydrogenase: zwf, I6I06_27675.
2. D-Glucono-1,5-lactone 6-phosphate => 6-Phospho-D-gluconate. D-Glucono-1,5-lactone 6-phosphate + H2O <=> 6-Phospho-D-gluconate (R02035, EC 3.1.1.31). Catalysed by 6-phosphogluconolactonase: pgl (I6I06_07910); 6-phosphogluconolactonase: I6I06_07260.
3. 6-Phospho-D-gluconate => D-Ribulose 5-phosphate. 6-Phospho-D-gluconate + NADP+ <=> D-Ribulose 5-phosphate + CO2 + NADPH + H+ (R01528, EC 1.1.1.44). Catalysed by 6-phosphogluconate dehydrogenase: gndA (I6I06_19395), gnd (I6I06_22950). Alternatively: 6-Phospho-D-gluconate + NAD+ <=> D-Ribulose 5-phosphate + CO2 + NADH + H+ (R10221, EC 1.1.1.343). Catalysed by 6-phosphogluconate dehydrogenase: gndA, gnd.
4. D-Ribulose 5-phosphate <=> D-Xylulose 5-phosphate. Reaction R01529 (rpe), as in step 13 of module M00165.
5. From the product of step 3: D-Ribulose 5-phosphate <=> D-Ribose 5-phosphate. Reaction R01056 (rpiA), as in step 12 of module M00165.
6. D-Ribose 5-phosphate + D-Xylulose 5-phosphate <=> Sedoheptulose 7-phosphate + D-Glyceraldehyde 3-phosphate. Reaction R01641 (tkt, I6I06_18555, I6I06_18560, I6I06_18755, I6I06_18760), as in step 11 of module M00165.
7. Sedoheptulose 7-phosphate + D-Glyceraldehyde 3-phosphate <=> D-Erythrose 4-phosphate + D-Fructose 6-phosphate. Reaction R08575 (tal), as in step 9 of module M00165.
8. D-Erythrose 4-phosphate + D-Xylulose 5-phosphate <=> D-Fructose 6-phosphate + D-Glyceraldehyde 3-phosphate. Reaction R01067 (tkt, I6I06_18555, I6I06_18560, I6I06_18755, I6I06_18760), as in step 7 of module M00165.
9. D-Fructose 6-phosphate <=> alpha-D-Glucose 6-phosphate. alpha-D-Glucose 6-phosphate <=> D-Fructose 6-phosphate (R13199, EC 5.3.1.9). Catalysed by glucose-6-phosphate isomerase: pgi (I6I06_04430).
10. alpha-D-Glucose 6-phosphate <=> beta-D-Glucose 6-phosphate (R02739, EC 5.3.1.9). Catalysed by glucose-6-phosphate isomerase: pgi.

Citrate cycle (TCA cycle, Krebs cycle) (module M00009, complete in this genome)
1. Acetyl-CoA + Oxaloacetate <=> Citrate. Citrate + CoA <=> Acetyl-CoA + H2O + Oxaloacetate (R00351, EC 2.3.3.1, 2.3.3.5). Catalysed by citrate synthase: I6I06_15485, gltA (I6I06_17240), I6I06_17965, I6I06_23125, gltA (I6I06_24020); 2-methylcitrate synthase: prpC (I6I06_17195), prpC (I6I06_18885).
2. Citrate => Isocitrate. Citrate <=> cis-Aconitate + H2O (R01325, EC 4.2.1.3). Catalysed by aconitate hydratase: acnA (I6I06_17180). Then: Isocitrate <=> cis-Aconitate + H2O (R01900, EC 4.2.1.3). Catalysed by aconitate hydratase: acnA. Alternatively: Citrate <=> Isocitrate (R01324, EC 4.2.1.3). Catalysed by aconitate hydratase: acnA.
3. Isocitrate => 2-Oxoglutarate. Isocitrate + NADP+ <=> Oxalosuccinate + NADPH + H+ (R01899, EC 1.1.1.42). Catalysed by isocitrate dehydrogenase: icd (I6I06_15565), I6I06_20355, I6I06_26755. Then: Oxalosuccinate <=> 2-Oxoglutarate + CO2 (R00268, EC 1.1.1.42). Catalysed by isocitrate dehydrogenase: icd, I6I06_20355, I6I06_26755. Alternatively: Isocitrate + NADP+ <=> 2-Oxoglutarate + CO2 + NADPH + H+ (R00267, EC 1.1.1.42). Catalysed by isocitrate dehydrogenase: icd, I6I06_20355, I6I06_26755.
4. 2-Oxoglutarate + Enzyme N6-(lipoyl)lysine => [Dihydrolipoyllysine-residue succinyltransferase] S-succinyldihydrolipoyllysine. 2-Oxoglutarate + Thiamin diphosphate <=> 3-Carboxy-1-hydroxypropyl-ThPP + CO2 (R00621, EC 1.2.4.2). Catalysed by 2-oxoglutarate dehydrogenase E1 component: I6I06_05615. Then: 3-Carboxy-1-hydroxypropyl-ThPP + Enzyme N6-(lipoyl)lysine <=> [Dihydrolipoyllysine-residue succinyltransferase] S-succinyldihydrolipoyllysine + Thiamin diphosphate (R03316, EC 1.2.4.2). Catalysed by 2-oxoglutarate dehydrogenase E1 component: I6I06_05615. Alternatively: 2-Oxoglutarate + Enzyme N6-(lipoyl)lysine <=> [Dihydrolipoyllysine-residue succinyltransferase] S-succinyldihydrolipoyllysine + CO2 (R01700, EC 1.2.4.2). Catalysed by 2-oxoglutarate dehydrogenase E1 component: I6I06_05615.
5. [Dihydrolipoyllysine-residue succinyltransferase] S-succinyldihydrolipoyllysine => Succinyl-CoA + Enzyme N6-(dihydrolipoyl)lysine. Succinyl-CoA + Enzyme N6-(dihydrolipoyl)lysine <=> CoA + [Dihydrolipoyllysine-residue succinyltransferase] S-succinyldihydrolipoyllysine (R02570, EC 2.3.1.61). Catalysed by 2-oxoglutarate dehydrogenase E2 component (dihydrolipoamide succinyltransferase): odhB (I6I06_05610).
6. Enzyme N6-(dihydrolipoyl)lysine => Enzyme N6-(lipoyl)lysine. Enzyme N6-(dihydrolipoyl)lysine + NAD+ <=> Enzyme N6-(lipoyl)lysine + NADH + H+ (R07618, EC 1.8.1.4). Catalysed by dihydrolipoyl dehydrogenase: lpdA (I6I06_01575), lpdA (I6I06_05605).
7. Succinyl-CoA <=> Succinate. ATP + Succinate + CoA <=> ADP + Orthophosphate + Succinyl-CoA (R00405, EC 6.2.1.5). Catalysed by succinyl-CoA synthetase alpha subunit: sucD (I6I06_14935); succinyl-CoA synthetase beta subunit: sucC (I6I06_14930).
8. Succinate <=> Fumarate. Quinone + Succinate <=> Hydroquinone + Fumarate (R02164, EC 1.3.5.1). Catalysed by succinate dehydrogenase flavoprotein subunit: I6I06_17225; succinate dehydrogenase iron-sulfur subunit: I6I06_17230; succinate dehydrogenase cytochrome b subunit: sdhC (I6I06_17215); succinate dehydrogenase membrane anchor subunit: sdhD (I6I06_17220); succinate dehydrogenase flavoprotein subunit: I6I06_21430; succinate dehydrogenase iron-sulfur subunit: I6I06_21405; succinate dehydrogenase subunit C: I6I06_21410; succinate dehydrogenase subunit D: sdhC (I6I06_21415).
9. Fumarate <=> (S)-Malate. (S)-Malate <=> Fumarate + H2O (R01082, EC 4.2.1.2). Catalysed by fumarate hydratase, class I: I6I06_06370; fumarate hydratase subunit alpha: I6I06_21420; fumarate hydratase, class II: fumC (I6I06_00030).
10. (S)-Malate <=> Oxaloacetate. (S)-Malate + NAD+ <=> Oxaloacetate + NADH + H+ (R00342, EC 1.1.1.37). Catalysed by malate dehydrogenase: I6I06_17205.

Methylcitrate cycle (module M00982, complete in this genome)
1. Oxaloacetate + Propanoyl-CoA <=> 2-Methylcitrate. 2-Methylcitrate + CoA <=> Propanoyl-CoA + Oxaloacetate + H2O (R00931, EC 2.3.3.5). Catalysed by 2-methylcitrate synthase: prpC.
2. 2-Methylcitrate => 2-Methyl-trans-aconitate. 2-Methylcitrate <=> 2-Methyl-trans-aconitate + H2O (R11263, EC 4.2.1.117). Catalysed by 2-methylcitrate dehydratase (2-methyl-trans-aconitate forming): acnD (I6I06_18890).
3. 2-Methyl-trans-aconitate <=> (Z)-But-2-ene-1,2,3-tricarboxylate (R11264, EC 5.3.3.-). Catalysed by 2-methylaconitate isomerase: prpF (I6I06_18895).
* Alternative to steps 2-3: 2-Methylcitrate => (Z)-But-2-ene-1,2,3-tricarboxylate. 2-Methylcitrate <=> (Z)-But-2-ene-1,2,3-tricarboxylate + H2O (R04424, EC 4.2.1.79). Catalysed by 2-methylcitrate dehydratase: I6I06_17185.
4. (Z)-But-2-ene-1,2,3-tricarboxylate <=> (2S,3R)-3-Hydroxybutane-1,2,3-tricarboxylate. (2S,3R)-3-Hydroxybutane-1,2,3-tricarboxylate <=> (Z)-But-2-ene-1,2,3-tricarboxylate + H2O (R04425, EC 4.2.1.99). Catalysed by aconitate hydratase A / 2-methylisocitrate dehydratase: acnA.
5. (2S,3R)-3-Hydroxybutane-1,2,3-tricarboxylate <=> Succinate. (2S,3R)-3-Hydroxybutane-1,2,3-tricarboxylate <=> Pyruvate + Succinate (R00409, EC 4.1.3.30). Catalysed by isocitrate/methylisocitrate lyase: aceA (I6I06_02700).
6. Succinate <=> Fumarate. Reaction R02164 (I6I06_17225, I6I06_17230, sdhC, sdhD, I6I06_21430, I6I06_21405, I6I06_21410), as in step 8 of module M00009.
7. Fumarate <=> (S)-Malate. Reaction R01082 (I6I06_06370, I6I06_21420, fumC), as in step 9 of module M00009.
8. (S)-Malate <=> Oxaloacetate. Reaction R00342 (I6I06_17205), as in step 10 of module M00009.

Glycolysis, core module involving three-carbon compounds (module M00002, complete in this genome)
1. Glycerone phosphate <=> D-Glyceraldehyde 3-phosphate. Reaction R01015 (I6I06_06800), as in step 4 of module M00165.
2. D-Glyceraldehyde 3-phosphate <=> 3-Phospho-D-glyceroyl phosphate. Reaction R01061 (gap), as in step 3 of module M00165.
3. 3-Phospho-D-glyceroyl phosphate <=> 3-Phospho-D-glycerate. Reaction R01512 (I6I06_15025), as in step 2 of module M00165.
4. 3-Phospho-D-glycerate <=> 2-Phospho-D-glycerate. 2-Phospho-D-glycerate <=> 3-Phospho-D-glycerate (R01518, EC 5.4.2.11). Catalysed by 2,3-bisphosphoglycerate-dependent phosphoglycerate mutase: gpmA (I6I06_10045); 2,3-bisphosphoglycerate-dependent phosphoglycerate mutase: I6I06_14665.
5. 2-Phospho-D-glycerate <=> Phosphoenolpyruvate. 2-Phospho-D-glycerate <=> Phosphoenolpyruvate + H2O (R00658, EC 4.2.1.11). Catalysed by enolase 1/2/3: eno (I6I06_01725).
6. Phosphoenolpyruvate => Pyruvate. ATP + Pyruvate <=> ADP + Phosphoenolpyruvate (R00200, EC 2.7.1.40). Catalysed by pyruvate kinase: pyk (I6I06_15030).

Glyoxylate cycle (module M00012, complete in this genome)
1. Acetyl-CoA + Oxaloacetate <=> Citrate. Reaction R00351 (I6I06_15485, gltA, I6I06_17965, I6I06_23125, prpC), as in step 1 of module M00009.
2. Citrate => cis-Aconitate. Reaction R01325 (acnA), as in step 2 of module M00009.
3. cis-Aconitate => Isocitrate. Reaction R01900 (acnA), as in step 2 of module M00009.
4. Isocitrate => Glyoxylate. Isocitrate <=> Succinate + Glyoxylate (R00479, EC 4.1.3.1). Catalysed by isocitrate/methylisocitrate lyase: aceA.
5. Acetyl-CoA + Glyoxylate <=> (S)-Malate. (S)-Malate + CoA <=> Acetyl-CoA + H2O + Glyoxylate (R00472, EC 2.3.3.9). Catalysed by malate synthase: I6I06_02680, I6I06_04130.
6. (S)-Malate <=> Oxaloacetate. Reaction R00342 (I6I06_17205), as in step 10 of module M00009.

Entner-Doudoroff pathway, glucose-6P => glyceraldehyde-3P + pyruvate (module M00008, complete in this genome)
1. beta-D-Glucose 6-phosphate => D-Glucono-1,5-lactone 6-phosphate. Reaction R02736 (zwf, I6I06_27675), as in step 1 of module M00004.
2. D-Glucono-1,5-lactone 6-phosphate => 6-Phospho-D-gluconate. Reaction R02035 (pgl, I6I06_07260), as in step 2 of module M00004.
3. 6-Phospho-D-gluconate => 2-Dehydro-3-deoxy-6-phospho-D-gluconate. 6-Phospho-D-gluconate <=> 2-Dehydro-3-deoxy-6-phospho-D-gluconate + H2O (R02036, EC 4.2.1.12). Catalysed by phosphogluconate dehydratase: I6I06_14555.
4. 2-Dehydro-3-deoxy-6-phospho-D-gluconate <=> D-Glyceraldehyde 3-phosphate + Pyruvate (R05605, EC 4.1.2.14). Catalysed by 2-dehydro-3-deoxyphosphogluconate aldolase / (4S)-4-hydroxy-2-oxoglutarate aldolase: eda (I6I06_14560).

Glycine cleavage system (module M00621, complete in this genome)
1. Glycine + Lipoylprotein <=> [Protein]-S8-aminomethyldihydrolipoyllysine + CO2 (R03425, EC 1.4.4.2). Catalysed by glycine cleavage system P protein (glycine dehydrogenase): gcvP (I6I06_11835).
2. [Protein]-S8-aminomethyldihydrolipoyllysine + Tetrahydrofolate <=> Dihydrolipoylprotein + 5,10-Methylenetetrahydrofolate + Ammonia (R04125, EC 2.1.2.10). Catalysed by glycine cleavage system T protein (aminomethyltransferase): gcvT (I6I06_11845).
3. Dihydrolipoylprotein => Lipoylprotein. Dihydrolipoylprotein + NAD+ <=> Lipoylprotein + NADH + H+ (R03815, EC 1.8.1.4). Catalysed by dihydrolipoyl dehydrogenase: lpdA.
4. From the substrate of step 2: Glycine + Tetrahydrofolate => Ammonia + 5,10-Methylenetetrahydrofolate. Glycine + Tetrahydrofolate + NAD+ <=> 5,10-Methylenetetrahydrofolate + Ammonia + CO2 + NADH + H+ (R01221, EC 1.4.1.27). Catalysed by glycine cleavage system P protein (glycine dehydrogenase): gcvP; dihydrolipoyl dehydrogenase: lpdA; glycine cleavage system T protein (aminomethyltransferase): gcvT; glycine cleavage system H protein: gcvH (I6I06_11840).

Serine biosynthesis, glycerate-3P => serine (module M00020, complete in this genome)
1. 3-Phospho-D-glycerate => 3-Phosphonooxypyruvate. 3-Phospho-D-glycerate + NAD+ <=> 3-Phosphonooxypyruvate + NADH + H+ (R01513, EC 1.1.1.95). Catalysed by D-3-phosphoglycerate dehydrogenase / 2-oxoglutarate reductase: I6I06_11185.
2. 3-Phosphonooxypyruvate => O-Phospho-L-serine. O-Phospho-L-serine + 2-Oxoglutarate <=> 3-Phosphonooxypyruvate + L-Glutamate (R04173, EC 2.6.1.52). Catalysed by phosphoserine aminotransferase: serC (I6I06_16595).
3. O-Phospho-L-serine => L-Serine. O-Phospho-L-serine + H2O <=> L-Serine + Orthophosphate (R00582, EC 3.1.3.3). Catalysed by phosphoserine phosphatase: serB (I6I06_04645).

Phosphate acetyltransferase-acetate kinase pathway, acetyl-CoA => acetate (module M00579, complete in this genome)
1. Acetyl-CoA <=> Acetyl phosphate. Acetyl-CoA + Orthophosphate <=> CoA + Acetyl phosphate (R00230, EC 2.3.1.8). Catalysed by phosphate acetyltransferase: I6I06_26050.
2. Acetyl phosphate <=> Acetate. ATP + Acetate <=> ADP + Acetyl phosphate (R00315, EC 2.7.2.1). Catalysed by acetate kinase: I6I06_22930, I6I06_26055.

Glycolysis (Embden-Meyerhof pathway), glucose => pyruvate (module M00001, partly present)
1. alpha-D-Glucose => alpha-D-Glucose 6-phosphate. ATP + alpha-D-Glucose <=> ADP + alpha-D-Glucose 6-phosphate (R01786, EC 2.7.1.2). Catalysed by glucokinase: I6I06_07915. Alternatively: Polyphosphate + alpha-D-Glucose <=> Polyphosphate + alpha-D-Glucose 6-phosphate (R02189, EC 2.7.1.63). Catalysed by polyphosphate glucokinase: I6I06_27670.
2. alpha-D-Glucose 6-phosphate <=> D-Fructose 6-phosphate. Reaction R13199 (pgi), as in step 9 of module M00004.
3. D-Fructose 6-phosphate => D-Fructose 1,6-bisphosphate. Reaction R00756 or R05805. No gene is listed for this step.
4. D-Fructose 1,6-bisphosphate <=> Glycerone phosphate + D-Glyceraldehyde 3-phosphate. Reaction R01068 (I6I06_22980, I6I06_15035, I6I06_22515), as in step 5 of module M00165.
5. Glycerone phosphate <=> D-Glyceraldehyde 3-phosphate. Reaction R01015 (I6I06_06800), as in step 4 of module M00165.
6. D-Glyceraldehyde 3-phosphate <=> 3-Phospho-D-glyceroyl phosphate. Reaction R01061 (gap), as in step 3 of module M00165.
7. 3-Phospho-D-glyceroyl phosphate <=> 3-Phospho-D-glycerate. Reaction R01512 (I6I06_15025), as in step 2 of module M00165.
8. 3-Phospho-D-glycerate <=> 2-Phospho-D-glycerate. Reaction R01518 (gpmA, I6I06_14665), as in step 4 of module M00002.
9. 2-Phospho-D-glycerate <=> Phosphoenolpyruvate. Reaction R00658 (eno), as in step 5 of module M00002.
10. Phosphoenolpyruvate => Pyruvate. Reaction R00200 (pyk), as in step 6 of module M00002.

Photorespiration (module M00532, partly present)
1. D-Ribulose 1,5-bisphosphate => 2-Phosphoglycolate + 3-Phospho-D-glycerate. D-Ribulose 1,5-bisphosphate + Oxygen <=> 3-Phospho-D-glycerate + 2-Phosphoglycolate (R03140, EC 4.1.1.39). Catalysed by ribulose-bisphosphate carboxylase large chain: I6I06_22545; ribulose-bisphosphate carboxylase small chain: I6I06_22540.
2. 2-Phosphoglycolate => Glycolate. Reaction R01334. No gene is listed for this step.
3. Glycolate + Oxygen => Glyoxylate + Hydrogen peroxide. Reaction R00475. No gene is listed for this step.
4. Hydrogen peroxide => Oxygen. 2 Hydrogen peroxide <=> Oxygen + 2 H2O (R00009, EC 1.11.1.6). Catalysed by catalase: I6I06_09175, I6I06_21715, katE (I6I06_23625).
5. From the product of step 3: Glyoxylate + L-Glutamate => 2-Oxoglutarate + Glycine. Glycine + 2-Oxoglutarate <=> Glyoxylate + L-Glutamate (R00372, EC 2.6.1.44). Catalysed by alanine-glyoxylate transaminase / serine-glyoxylate transaminase / serine-pyruvate transaminase: I6I06_08790, I6I06_28265.
* Alternative to step 5: Glyoxylate => Glycine. L-Alanine + Glyoxylate <=> Pyruvate + Glycine (R00369, EC 2.6.1.44). Catalysed by alanine-glyoxylate transaminase / serine-glyoxylate transaminase / serine-pyruvate transaminase: I6I06_08790, I6I06_28265.
6. Glycine => L-Serine. 5,10-Methylenetetrahydrofolate + Glycine + H2O <=> Tetrahydrofolate + L-Serine (R00945, EC 2.1.2.1). Catalysed by glycine hydroxymethyltransferase: I6I06_08920, I6I06_22235.
7. L-Serine + Glyoxylate <=> Hydroxypyruvate + Glycine (R00588, EC 2.6.1.45). Catalysed by alanine-glyoxylate transaminase / serine-glyoxylate transaminase / serine-pyruvate transaminase: I6I06_08790, I6I06_28265.
8. Hydroxypyruvate => D-Glycerate. D-Glycerate + NAD+ <=> Hydroxypyruvate + NADH + H+ (R01388, EC 1.1.1.29). Catalysed by glycerate dehydrogenase: I6I06_18730.
9. D-Glycerate => 3-Phospho-D-glycerate. Reaction R01514. No gene is listed for this step.
10. From the product of step 7: Glycine => Ammonia. Reaction R01221 (gcvP, lpdA, gcvT, gcvH), as in step 4 of module M00621.

C4-dicarboxylic acid cycle, NADP - malic enzyme type (module M00172, partly present)
1. Phosphoenolpyruvate => Oxaloacetate. Orthophosphate + Oxaloacetate <=> H2O + Phosphoenolpyruvate + CO2 (R00345, EC 4.1.1.31). Catalysed by phosphoenolpyruvate carboxylase: ppc (I6I06_07715).
2. Oxaloacetate <=> (S)-Malate. Reaction R00343. No gene is listed for this step.
3. (S)-Malate <=> Pyruvate + CO2. (S)-Malate + NADP+ <=> Pyruvate + CO2 + NADPH + H+ (R00216, EC 1.1.1.40). Catalysed by malate dehydrogenase (oxaloacetate-decarboxylating)(NADP+): I6I06_12995, I6I06_14440.
4. Pyruvate => Phosphoenolpyruvate. Reaction R00206. No gene is listed for this step.

Further reactions
* Acetyl-CoA => Malonyl-CoA. ATP + Acetyl-CoA + HCO3- <=> ADP + Orthophosphate + Malonyl-CoA (R00742, EC 6.4.1.2). Catalysed by acetyl-CoA carboxylase, biotin carboxylase subunit: I6I06_02545, accC (I6I06_14295); acetyl-CoA carboxylase carboxyl transferase subunit alpha: I6I06_01985; acetyl-CoA carboxylase carboxyl transferase subunit beta: I6I06_17305; acetyl-CoA carboxylase biotin carboxyl carrier protein: I6I06_14300.
* (R)-Methylmalonyl-CoA <=> Succinyl-CoA (R00833, EC 5.4.99.2). Catalysed by methylmalonyl-CoA mutase: scpA (I6I06_02045).
* 3-Methylfumaryl-CoA => (3S)-Citramalyl-CoA. 3-Methylfumaryl-CoA + H2O <=> (3S)-Citramalyl-CoA (R09282, EC 4.2.1.153). Catalysed by 3-methylfumaryl-CoA hydratase: I6I06_17970.
* Crotonoyl-CoA <=> (S)-3-Hydroxybutanoyl-CoA. (S)-3-Hydroxybutanoyl-CoA <=> Crotonoyl-CoA + H2O (R03026, EC 4.2.1.150). Catalysed by short-chain-enoyl-CoA hydratase: I6I06_27290.
* (S)-3-Hydroxybutanoyl-CoA <=> Acetoacetyl-CoA. (S)-3-Hydroxybutanoyl-CoA + NAD+ <=> Acetoacetyl-CoA + NADH + H+ (R01975, EC 1.1.1.35). Catalysed by 3-hydroxyacyl-CoA dehydrogenase: I6I06_01015, I6I06_04380, I6I06_09445.
* Acetoacetyl-CoA <=> Acetyl-CoA. 2 Acetyl-CoA <=> CoA + Acetoacetyl-CoA (R00238, EC 2.3.1.16, 2.3.1.9). Catalysed by acetyl-CoA C-acetyltransferase: I6I06_04375, I6I06_04660, I6I06_04690, I6I06_05460, I6I06_10370, I6I06_17940, I6I06_25855.
* Pyruvate => Phosphoenolpyruvate. ATP + Pyruvate + H2O <=> AMP + Phosphoenolpyruvate + Orthophosphate (R00199, EC 2.7.9.2). Catalysed by pyruvate, water dikinase: ppsA (I6I06_02930).
* Acetoacetyl-CoA <=> (R)-3-Hydroxybutanoyl-CoA. (R)-3-Hydroxybutanoyl-CoA + NADP+ <=> Acetoacetyl-CoA + NADPH + H+ (R01977, EC 1.1.1.36). Catalysed by acetoacetyl-CoA reductase: I6I06_04685.
* CO2 <=> Formylmethanofuran. Formylmethanofuran + 2 Oxidized ferredoxin + H2O <=> Methanofuran + 2 Reduced ferredoxin + CO2 + 2 H+ (R03015, EC 1.2.7.12). Catalysed by formylmethanofuran dehydrogenase subunit A: I6I06_22590; formylmethanofuran dehydrogenase subunit B: I6I06_22585; formylmethanofuran dehydrogenase subunit C: I6I06_22600.
* Formylmethanofuran => 5-Formyl-5,6,7,8-tetrahydromethanopterin. Formylmethanofuran + 5,6,7,8-Tetrahydromethanopterin <=> Methanofuran + 5-Formyl-5,6,7,8-tetrahydromethanopterin (R03390, EC 2.3.1.101). Catalysed by formylmethanofuran--tetrahydromethanopterin N-formyltransferase: fhcD (I6I06_22595).
* 5-Formyl-5,6,7,8-tetrahydromethanopterin <=> 5,10-Methenyltetrahydromethanopterin. 5,10-Methenyltetrahydromethanopterin + H2O <=> 5-Formyl-5,6,7,8-tetrahydromethanopterin + H+ (R03464, EC 3.5.4.27). Catalysed by methenyltetrahydromethanopterin cyclohydrolase: I6I06_22465.
* Acetate => Acetyl-CoA. ATP + Acetate + CoA <=> AMP + Diphosphate + Acetyl-CoA (R00235, EC 6.2.1.1). Catalysed by acetyl-CoA synthetase: I6I06_01040, acs (I6I06_06355), I6I06_24130, acs (I6I06_24660).
* 10-Formyltetrahydrofolate => 5,10-Methenyltetrahydrofolate. 5,10-Methenyltetrahydrofolate + H2O <=> 10-Formyltetrahydrofolate + H+ (R01655, EC 3.5.4.9). Catalysed by methylenetetrahydrofolate dehydrogenase (NADP+) / methenyltetrahydrofolate cyclohydrolase: folD (I6I06_01540).
* 5,10-Methenyltetrahydrofolate => 5,10-Methylenetetrahydrofolate. 5,10-Methylenetetrahydrofolate + NADP+ <=> 5,10-Methenyltetrahydrofolate + NADPH (R01220, EC 1.5.1.5). Catalysed by methylenetetrahydrofolate dehydrogenase (NADP+) / methenyltetrahydrofolate cyclohydrolase: folD.
* 5,10-Methylenetetrahydrofolate => 5-Methyltetrahydrofolate. 5-Methyltetrahydrofolate + NAD+ <=> 5,10-Methylenetetrahydrofolate + NADH + H+ (R07168, EC 1.5.1.54). Catalysed by methylenetetrahydrofolate reductase (NADH): metF (I6I06_12305).
* Propanoyl-CoA => Propenoyl-CoA. Electron-transferring flavoprotein + Propanoyl-CoA <=> Reduced electron-transferring flavoprotein + Propenoyl-CoA (R04432, EC 1.3.8.1). Catalysed by butyryl-CoA dehydrogenase: I6I06_10380.
* 3-Oxopropanoate => Acetyl-CoA. 3-Oxopropanoate + CoA + NAD+ <=> Acetyl-CoA + CO2 + NADH + H+ (R00705, EC 1.2.1.18, 1.2.1.27). Catalysed by malonate-semialdehyde dehydrogenase (acetylating) / methylmalonate-semialdehyde dehydrogenase: I6I06_11655, I6I06_20175, I6I06_24125.
* 3-Oxopropanoate => Acetyl-CoA. 3-Oxopropanoate + CoA + NADP+ <=> Acetyl-CoA + CO2 + NADPH + H+ (R00706, EC 1.2.1.18). Catalysed by malonate-semialdehyde dehydrogenase (acetylating) / methylmalonate-semialdehyde dehydrogenase: I6I06_11655, I6I06_20175, I6I06_24125.
* 2-Dehydro-3-deoxy-D-gluconate => 2-Dehydro-3-deoxy-6-phospho-D-gluconate. ATP + 2-Dehydro-3-deoxy-D-gluconate <=> ADP + 2-Dehydro-3-deoxy-6-phospho-D-gluconate (R01541, EC 2.7.1.45). Catalysed by 2-dehydro-3-deoxygluconokinase: I6I06_03320, I6I06_04665.
* L-Serine => O-Acetyl-L-serine. L-Serine + Acetyl-CoA <=> O-Acetyl-L-serine + CoA (R00586, EC 2.3.1.30). Catalysed by serine O-acetyltransferase: cysE (I6I06_01950), I6I06_26275.
* D-Ribose 5-phosphate <=> 5-Phospho-alpha-D-ribose 1-diphosphate. ATP + D-Ribose 5-phosphate <=> AMP + 5-Phospho-alpha-D-ribose 1-diphosphate (R01049, EC 2.7.6.1). Catalysed by ribose-phosphate pyrophosphokinase: I6I06_09805, I6I06_21985.
* 2-Oxoglutarate <=> L-Glutamate. L-Glutamate + NADP+ + H2O <=> 2-Oxoglutarate + Ammonia + NADPH + H+ (R00248, EC 1.4.1.3). Catalysed by glutamate dehydrogenase (NAD(P)+): I6I06_14585.
* Pyruvate => Acetyl-CoA. Pyruvate + CoA + NAD+ <=> Acetyl-CoA + CO2 + NADH + H+ (R00209, EC 1.2.1.104). Catalysed by pyruvate dehydrogenase E1 component: aceE (I6I06_01565), mdeB (I6I06_11385); dihydrolipoyl dehydrogenase: lpdA; pyruvate dehydrogenase E2 component (dihydrolipoyllysine-residue acetyltransferase): aceF (I6I06_01570).
* Succinate semialdehyde <=> 4-Hydroxybutanoic acid. 4-Hydroxybutanoic acid + NAD+ <=> Succinate semialdehyde + NADH + H+ (R01644, EC 1.1.1.61). Catalysed by 4-hydroxybutyrate dehydrogenase: I6I06_00690.
* 4-Hydroxybutanoic acid <=> 4-Hydroxybutyryl-CoA. 4-Hydroxybutanoic acid + Acetyl-CoA <=> 4-Hydroxybutyryl-CoA + Acetate (R05336, EC 2.8.3.-). Catalysed by 4-hydroxybutyrate CoA-transferase: I6I06_17935.
* Crotonoyl-CoA => Butanoyl-CoA. Butanoyl-CoA + NAD+ <=> Crotonoyl-CoA + NADH + H+ (R01171, EC 1.3.1.44). Catalysed by enoyl-[acyl-carrier protein] reductase / trans-2-enoyl-CoA reductase (NAD+): I6I06_04015.
* Butanoyl-CoA => Crotonoyl-CoA. Butanoyl-CoA + FAD <=> FADH2 + Crotonoyl-CoA (R01175, EC 1.3.8.1). Catalysed by butyryl-CoA dehydrogenase: I6I06_10380.
* (S)-3-Hydroxybutanoyl-CoA <=> Acetoacetyl-CoA. (S)-3-Hydroxybutanoyl-CoA + NADP+ <=> Acetoacetyl-CoA + NADPH + H+ (R01976, EC 1.1.1.157). Catalysed by 3-hydroxybutyryl-CoA dehydrogenase: I6I06_06650, I6I06_17000.
* 2-Oxoglutarate => Succinyl-CoA. 2-Oxoglutarate + CoA + NAD+ <=> Succinyl-CoA + CO2 + NADH + H+ (R08549, EC 1.2.1.105). Catalysed by 2-oxoglutarate dehydrogenase E1 component: I6I06_05615; dihydrolipoyl dehydrogenase: lpdA; 2-oxoglutarate dehydrogenase E2 component (dihydrolipoamide succinyltransferase): odhB.
* alpha-D-Glucose 6-phosphate <=> beta-D-Fructose 6-phosphate (R02740, EC 5.3.1.9). Catalysed by glucose-6-phosphate isomerase: pgi.
* L-Serine => Ammonia + Pyruvate. L-Serine <=> Pyruvate + Ammonia (R00220, EC 4.3.1.17, 4.3.1.19). Catalysed by L-serine dehydratase: I6I06_11825, I6I06_22160; threonine dehydratase: ilvA (I6I06_03590), I6I06_04565, ilvA (I6I06_09530).
* Formylmethanofuran => Formate. Formylmethanofuran + H2O <=> Formate + Methanofuran (R08060, EC 1.2.7.12). Catalysed by formylmethanofuran dehydrogenase subunit A: I6I06_22590; formylmethanofuran dehydrogenase subunit B: I6I06_22585; formylmethanofuran dehydrogenase subunit C: I6I06_22600.
* Formate => CO2. Formate + NAD+ <=> H+ + CO2 + NADH (R00519, EC 1.17.1.9). Catalysed by formate dehydrogenase major subunit: fdhF (I6I06_16420), fdnG (I6I06_18250); formate dehydrogenase iron-sulfur subunit: I6I06_16425, fdxH (I6I06_18255); formate dehydrogenase subunit delta: I6I06_16415; formate dehydrogenase subunit gamma: I6I06_16430, I6I06_18260.
* 5,10-Methylenetetrahydromethanopterin => 5,10-Methenyltetrahydromethanopterin. 5,10-Methylenetetrahydromethanopterin + NADP+ <=> 5,10-Methenyltetrahydromethanopterin + NADPH (R08059, EC 1.5.1.-). Catalysed by methylene-tetrahydromethanopterin dehydrogenase: I6I06_22455.
* D-Gluconic acid => 6-Phospho-D-gluconate. ATP + D-Gluconic acid <=> ADP + 6-Phospho-D-gluconate (R01737, EC 2.7.1.12). Catalysed by gluconokinase: I6I06_14570.
* Formaldehyde => Formate. S-Formylglutathione + H2O <=> Formate + Glutathione (R00527, EC 3.1.2.12). Catalysed by S-formylglutathione hydrolase: fghA (I6I06_15150).
* Formaldehyde => Formate. S-(Hydroxymethyl)glutathione + NAD+ <=> S-Formylglutathione + NADH + H+ (R06983, EC 1.1.1.284). Catalysed by S-(hydroxymethyl)glutathione dehydrogenase / alcohol dehydrogenase: I6I06_15145.
* Formaldehyde => 5,10-Methylenetetrahydromethanopterin. 5,6,7,8-Tetrahydromethanopterin + Formaldehyde <=> 5,10-Methylenetetrahydromethanopterin + H2O (R08058, EC 4.2.1.147). Catalysed by 5,6,7,8-tetrahydromethanopterin hydro-lyase: fae (I6I06_18070), fae (I6I06_22480).
* D-Glucono-1,5-lactone => D-Gluconic acid. D-Glucono-1,5-lactone + H2O <=> D-Gluconic acid (R01519, EC 3.1.1.17). Catalysed by gluconolactonase: I6I06_26320.

Modules complete in this genome
* Serine biosynthesis, glycerate-3P => serine (M00020)
* Citrate cycle, first carbon oxidation, oxaloacetate => 2-oxoglutarate (M00010)
* Citrate cycle, second carbon oxidation, 2-oxoglutarate => oxaloacetate (M00011)
* Glyoxylate cycle (M00012)
* Glycolysis, core module involving three-carbon compounds (M00002)
* Pentose phosphate pathway (Pentose phosphate cycle) (M00004)
* PRPP biosynthesis, ribose-5P => PRPP (M00005)
* Pentose phosphate pathway, oxidative phase, glucose-6P => ribulose-5P (M00006)
* Pentose phosphate pathway, non-oxidative phase, fructose-6P => ribose-5P (M00007)
* Entner-Doudoroff pathway, glucose-6P => glyceraldehyde-3P + pyruvate (M00008)
* Citrate cycle (TCA cycle, Krebs cycle) (M00009)
* Glycine cleavage system (M00621)
* Phosphate acetyltransferase-acetate kinase pathway, acetyl-CoA => acetate (M00579)
* CAM (Crassulacean acid metabolism), dark (M00168)
* Pyruvate oxidation, pyruvate => acetyl-CoA (M00307)
* Reductive pentose phosphate cycle (Calvin cycle) (M00165)
* Methylcitrate cycle (M00982)
